One subsystem of blankName (saracardoso/Metabolic_Models), a genome-scale metabolic model of Homo sapiens: 29 reactions and 29 genes.

1. MAR04351, EC 5.3.1.6
   ribose-5-phosphate <=> ribulose-5-phosphate  (endoplasmic reticulum)
   Genes: RPIA
   Evidence: PMID 14690456, 14988808, 15234337, 2843500
   KEGG R01056; MetaNetX MNXR104084, MNXR106809

2. MAR04354, EC 5.4.2.2, 5.4.2.7
   ribose-1-phosphate <=> ribose-5-phosphate  (cytosol)
   Genes: PGM1 or PGM2
   Evidence: PMID 14953458, 3023765, 5769188, 8050998
   KEGG R01057; MetaNetX MNXR103115, MNXR106810

3. MAR04052, EC 2.7.6.1
   ATP + ribose-5-phosphate => AMP + H+ + PRPP  (cytosol)
   Genes: PRPS2 or PRPS1 or PRPS1L1
   Evidence: PMID 11101685, 7572345
   KEGG R01049; MetaNetX MNXR103215, MNXR106802

4. MAR04350, EC 2.7.1.15
   ADP + H+ + ribose-5-phosphate <=> ATP + ribose  (cytosol)
   Genes: BABAM2 or RBKS
   Evidence: PMID 13295274, 17618002
   KEGG R01051; MetaNetX MNXR103431, MNXR106804

5. MAR04841, EC 1.2.1.5
   H+ + NADH + ribose <=> NAD+ + ribitol  (cytosol)
   Genes: ALDH3B1 or ALDH3A1 or ALDH3B2 or ALDH1A3
   Evidence: PMID 15234337
   MetaNetX MNXR105388

6. MAR04352, EC 5.3.1.6
   ribose-5-phosphate <=> ribulose-5-phosphate  (cytosol)
   Genes: RPIA
   Evidence: PMID 14690456, 14988808, 15234337, 2843500
   KEGG R01056; MetaNetX MNXR104084, MNXR106809

7. Ribulose 5-Phosphate 3-Epimerase, EC 5.1.3.1
   2 ribulose-5-phosphate <=> 2 D-xylulose-5-phosphate  (cytosol)
   Genes: RPE
   Evidence: PMID 4382012, 13575411

8. MAR04404, EC 2.2.1.1
   D-xylulose-5-phosphate + erythrose-4-phosphate <=> fructose-6-phosphate + GAP  (cytosol)
   Genes: TKTL1 or TKTL2 or TKT
   Evidence: PMID 234468, 2495942, 2843500, 3089282, 5141430, 7115375, 7154948, 9924800
   KEGG R01067; MetaNetX MNXR104869, MNXR106812

9. MAR04565, EC 2.2.1.2
   GAP + sedoheptulose-7-phosphate <=> erythrose-4-phosphate + fructose-6-phosphate  (cytosol)
   Genes: TALDO1
   Evidence: PMID 8549825
   KEGG R08575; MetaNetX MNXR104715

10. MAR04398, EC 4.1.2.4
   2-deoxy-D-ribose-5-phosphate <=> acetaldehyde + GAP  (cytosol)
   Genes: DERA
   Evidence: PMID 4989681, 9226884
   KEGG R01066; MetaNetX MNXR97787

11. MAR04501, EC 2.2.1.1
   D-xylulose-5-phosphate + ribose-5-phosphate <=> GAP + sedoheptulose-7-phosphate  (cytosol)
   Genes: TKTL1 or TKTL2 or TKT
   Evidence: PMID 13385248, 2495942
   KEGG R01641; MetaNetX MNXR104868, MNXR107105

12. MAR04477, EC 5.1.3.1
   D-xylulose-5-phosphate => ribulose-5-phosphate  (cytosol)
   Genes: RPE or RPEL1
   Evidence: PMID 15234337, 234468, 2843500
   KEGG R01529; MetaNetX MNXR104083 Closed in the default model.

13. MAR04567, EC 2.7.1.11
   ADP + H+ + sedoheptulose-1,7-bisphosphate => ATP + sedoheptulose-7-phosphate  (cytosol)
   Genes: PFKP or PFKL or PFKM
   Evidence: PMID 4084320, 4272358
   KEGG R01843; MetaNetX MNXR102510, MNXR105338 Closed in the default model.

14. MAR04568, EC 2.7.1.11
   H+ + sedoheptulose-1,7-bisphosphate + UDP => sedoheptulose-7-phosphate + UTP  (cytosol)
   Genes: PFKP or PFKL or PFKM
   Evidence: PMID 11945275
   MetaNetX MNXR105339 Closed in the default model.

15. MAR04710, EC 5.4.2.7
   2-deoxy-D-ribose-1-phosphate <=> 2-deoxy-D-ribose-5-phosphate  (cytosol)
   Genes: PGM2 or ST20
   Evidence: PMID 3023765
   KEGG R02749; MetaNetX MNXR103116

16. MAR08074, EC 2.7.1.15
   ATP + deoxyribose => 2-deoxy-D-ribose-5-phosphate + ADP + H+  (cytosol)
   Genes: BABAM2 or RBKS
   KEGG R02750; MetaNetX MNXR97787 Closed in the default model.

17. L-Arabinitol 4-Dehydrogenase, EC 3.1.1.4
   NAD+ + D-Arabitol <=> H+ + L-xylulose + NADH  (cytosol)
   Evidence: PMID 16435225

18. Hydrolysis of Glycylphenylalanine
   H2O + Glycyl-Phenylalanine => glycine + phenylalanine  (cytosol)
   MetaNetX MNXR100357 Closed in the default model.

19. MAR04304, EC 1.1.1.49
   glucose-6-phosphate + NADP+ => glucono-1,5-lactone-6-phosphate + H+ + NADPH  (endoplasmic reticulum)
   Genes: G6PD
   Evidence: PMID 15774558, 16756494, 2753047, 4169027
   KEGG R00835; MetaNetX MNXR99907

20. MAR04623, EC 3.1.1.31
   glucono-1,5-lactone-6-phosphate + H2O => 6-phospho-D-gluconate + H+  (endoplasmic reticulum)
   Genes: H6PD or PGLS
   Evidence: PMID 3858849, 3932573, 6852020, 971315
   KEGG R02035; MetaNetX MNXR102539

21. MAR04473, EC 1.1.1.44
   6-phospho-D-gluconate + NADP+ => CO2 + NADPH + ribulose-5-phosphate  (endoplasmic reticulum)
   Genes: PGD
   Evidence: PMID 12398160, 1504088, 15558954, 16756494, 2753047, 3943305, 6212636, 7194116, 7225115, 7623792
   Rhea 10117, 10116; KEGG R01528; MetaNetX MNXR100389 Closed in the default model.

22. MAR08653, EC 3.1.1.31
   glucono-1,5-lactone-6-phosphate + H+ + NADH <=> glucose-6-phosphate + NAD+  (endoplasmic reticulum)
   Genes: H6PD or PGLS
   KEGG R10520; MetaNetX MNXR99907

23. MAR04306, EC 1.1.1.49
   glucono-1,5-lactone-6-phosphate + H+ + NADPH <=> glucose-6-phosphate + NADP+  (cytosol)
   Genes: G6PD
   Evidence: PMID 15774558, 16756494, 2753047, 4169027
   KEGG R00835; MetaNetX MNXR99907

24. Glucose 6-Phosphate Dehydrogenase
   3 glucose-6-phosphate + 3 NADP+ => 3 glucono-1,5-lactone-6-phosphate + 3 H+ + 3 NADPH  (cytosol)
   Genes: G6PD
   Evidence: PMID 4382012, 13575411

25. MAR04625, EC 3.1.1.31
   glucono-1,5-lactone-6-phosphate + H2O => 6-phospho-D-gluconate + H+  (cytosol)
   Genes: H6PD or PGLS
   Evidence: PMID 3858849, 3932573, 6852020, 971315
   KEGG R02035; MetaNetX MNXR102539 Closed in the default model.

26. MAR04474, EC 1.1.1.44
   6-phospho-D-gluconate + NADP+ => CO2 + NADPH + ribulose-5-phosphate  (cytosol)
   Genes: PGD
   Evidence: PMID 12398160, 1504088, 15558954, 16756494, 2753047, 3943305, 6212636, 7194116, 7225115, 7623792
   Rhea 10117, 10116; KEGG R01528; MetaNetX MNXR100389 Closed in the default model.

27. MAR04476, EC 2.3.1.57
   6-phospho-D-gluconate + ADP + H+ <=> ATP + D-gluconic acid  (cytosol)
   Genes: SAT1 or SAT2
   Evidence: PMID 10978316
   KEGG R01737; MetaNetX MNXR100390

28. Phosphogluconate Dehydrogenase, EC 1.1.1.44
   3 6-phospho-D-gluconate + 3 NADP+ => 3 CO2 + 3 NADPH + 3 ribulose-5-phosphate  (cytosol)
   Genes: PGD
   Evidence: PMID 4382012, 13575411 Closed in the default model.

29. 6-Phosphogluconolactonase, EC 3.1.1.31
   3 glucono-1,5-lactone-6-phosphate + 3 H2O => 3 6-phospho-D-gluconate + 3 H+  (cytosol)
   Genes: PGLS
   Evidence: PMID 4382012, 13575411

Genes: PRPS2, PRPS1, PRPS1L1, G6PD, BABAM2, RBKS, RPIA, PGM1, PGM2, DERA, TKTL1, TKTL2, TKT, PGD, SAT1, SAT2, RPE, RPEL1, TALDO1, PFKP, PFKL, PFKM, H6PD, PGLS, ST20, ALDH3B1, ALDH3A1, ALDH3B2, ALDH1A3

Subsystem: Pentose phosphate pathway